iCN718 strain model 470.2931: Intracellular source/sink
Organism: Acinetobacter baumannii strain 470.2931
1 reaction.

Boundary reactions, cytosol, enters the system: Acyl carrier protein.